One subsystem of SRR9205688.asm1 (Gibbons-Lab/2021_microbiome_course_data), a genome-scale metabolic model of an organism or community that the file does not name: 34 reactions and 20 genes.
The model file names no subsystems; reactions are grouped by the subsystem or pathway that their identifiers have in BiGG, VMH, KEGG or MetaCyc, so a group may be only a fragment of its pathway.

1. Acetaldehyde reversible transport
   Acetaldehyde [extracellular space] <-> Acetaldehyde [cytosol]
   Genes: none (spontaneous)
   MetaNetX MNXR95212

2. Transport of N-Acetyl-L-Glutamate, Diffusion
   N-Acetyl-L-glutamate [cytosol] <-> N-Acetyl-L-glutamate [extracellular space]

3. N-acetyl-D-mannosamine transport via PTS
   N-Acetyl-D-mannosamine [extracellular space] + Phosphoenolpyruvate [cytosol] -> N-Acetyl-D-mannosamine 6-phosphate [cytosol] + Pyruvate [cytosol]
   Genes: k141_59_62
   MetaNetX MNXR95275

4. 2 oxoglutarate reversible transport via symport
   2-Oxoglutarate [extracellular space] + H+ [extracellular space] -> 2-Oxoglutarate [cytosol] + H+ [cytosol]
   Genes: k141_24_203
   Rhea 29011, 29012; MetaNetX MNXR95661

5. L alanine reversible transport via proton symport
   L-Alanine [extracellular space] + H+ [extracellular space] -> L-Alanine [cytosol] + H+ [cytosol]
   Genes: k141_23_233
   Rhea 29443, 29444; MetaNetX MNXR95704

6. Alanine-Sodium symporter
   L-Alanine [extracellular space] + Sodium [extracellular space] -> L-Alanine [cytosol] + Sodium [cytosol]
   Genes: k141_23_233 or k141_23_314
   Rhea 29283, 29284; MetaNetX MNXR95692

7. L-asparagine transport in via sodium symport
   L-Asparagine [extracellular space] + Sodium [extracellular space] -> L-Asparagine [cytosol] + Sodium [cytosol]
   Genes: k141_23_314
   MetaNetX MNXR96057

8. Benzoate transport (diffusion)
   Benzoate [extracellular space] <-> Benzoate [cytosol]
   Genes: none (spontaneous)
   Rhea 32811, 32812; MetaNetX MNXR96370

9. CAATPS
   ATP [cytosol] + 2 Calcium [cytosol] + H2O [cytosol] -> ADP [cytosol] + 2 Calcium [extracellular space] + H+ [extracellular space] + Phosphate [cytosol]
   Genes: k141_37_12
   MetaNetX MNXR96438

10. CO2 transporter via diffusion
   CO2 [extracellular space] <-> CO2 [cytosol]
   Genes: k141_24_77 (can also be spontaneous)
   MetaNetX MNXR96810

11. Iron  II  transport
   Fe2+ [extracellular space] -> Fe2+ [cytosol]
   Genes: k141_25_86 or k141_46_257 or k141_58_105 or k141_59_44
   Rhea 28486, 28487; MetaNetX MNXR99505

12. Formate transport via diffusion
   Formate [cytosol] -> Formate [extracellular space]
   Genes: k141_44_169
   Rhea 29679, 29680; MetaNetX MNXR99620

13. Glycoaldehydye reversible transport
   Glycolaldehyde [extracellular space] <-> Glycolaldehyde [cytosol]
   MetaNetX MNXR100061

14. Glyceraldehyde facilitated diffusion
   D-Glyceraldehyde [extracellular space] <-> D-Glyceraldehyde [cytosol]
   Genes: k141_24_77
   MetaNetX MNXR100311

15. Glycerol transport via channel
   Glycerol [cytosol] <-> Glycerol [extracellular space]
   Genes: k141_24_77
   Rhea 29675, 29676; MetaNetX MNXR100343

16. Glycine reversible transport via proton symport
   Glycine [extracellular space] + H+ [extracellular space] -> Glycine [cytosol] + H+ [cytosol]
   Genes: k141_23_233
   Rhea 28899, 28900; MetaNetX MNXR100368

17. Glycine transport via sodium symport
   Glycine [extracellular space] + Sodium [extracellular space] -> Glycine [cytosol] + Sodium [cytosol]
   Genes: k141_23_233 or k141_23_314
   MetaNetX MNXR100351

18. Guanine transport
   Guanine [extracellular space] <-> Guanine [cytosol]
   Genes: k141_24_33
   MetaNetX MNXR100465

19. H2O transport via diffusion
   H2O [extracellular space] <-> H2O [cytosol]
   Genes: k141_24_77 (can also be spontaneous)
   Rhea 29667, 29668; MetaNetX MNXR98641

20. Lactose transport via proton symport
   H+ [extracellular space] + Lactose [extracellular space] -> H+ [cytosol] + Lactose [cytosol]
   Rhea 28867, 28868; MetaNetX MNXR101025

21. D mannose transport in via proton symport
   H+ [extracellular space] + D-Mannose [extracellular space] -> H+ [cytosol] + D-Mannose [cytosol]
   Genes: k141_23_205 or k141_45_19
   MetaNetX MNXR101403

22. Melibiose transport in via symport
   H+ [extracellular space] + Melibiose [extracellular space] -> H+ [cytosol] + Melibiose [cytosol]
   MetaNetX MNXR138587

23. Nicotinic acid transport
   Nicotinate [extracellular space] <-> Nicotinate [cytosol]
   MetaNetX MNXR101808

24. Sodium proton antiporter  HNA is 11
   H+ [extracellular space] + Sodium [cytosol] -> H+ [cytosol] + Sodium [extracellular space]
   Genes: k141_23_463 or k141_37_46 or k141_37_83 or k141_66_19
   Rhea 29419, 29420; MetaNetX MNXR101803

25. Nicotinamide acid uptake
   Nicotinamide [extracellular space] <-> Nicotinamide [cytosol]
   MetaNetX MNXR101918

26. Ammonia reversible transport
   Ammonium [extracellular space] <-> Ammonium [cytosol]
   Genes: k141_24_77
   Rhea 28747, 28748; MetaNetX MNXR101950

27. Octadecenoate  n C181  transport in via uniport
   Octadecenoate (n-C18:1) [extracellular space] <-> Octadecenoate (n-C18:1) [cytosol]
   Rhea 33655, 33656; MetaNetX MNXR99110

28. Heme transport
   Protoheme [extracellular space] <-> Protoheme [cytosol]
   MetaNetX MNXR102625

29. Phosphate reversible transport via symport
   H+ [extracellular space] + Phosphate [extracellular space] -> H+ [cytosol] + Phosphate [cytosol]
   Genes: k141_23_238
   Rhea 29939, 29940; MetaNetX MNXR102872

30. Spermidine transport in via proton antiport
   H+ [extracellular space] + Spermidine [cytosol] -> H+ [cytosol] + Spermidine [extracellular space]
   Genes: k141_50_38
   Rhea 28735, 28736; MetaNetX MNXR104497

31. Thymine reversible transport via facilated diffusion
   Thymine [extracellular space] <-> Thymine [cytosol]
   Genes: k141_24_33
   MetaNetX MNXR104853

32. Uracil transport via facilated diffusion
   Uracil [extracellular space] <-> Uracil [cytosol]
   Genes: k141_24_33
   Rhea 27318, 27319; MetaNetX MNXR105147

33. Urea transport via facilitate diffusion
   Urea [extracellular space] <-> Urea [cytosol]
   Rhea 32799, 32800; MetaNetX MNXR105156

34. D xylose reversible transport
   D-Xylose [extracellular space] <-> D-Xylose [cytosol]
   MetaNetX MNXR105270

Genes: k141_59_62, k141_24_203, k141_23_233, k141_23_314, k141_37_12, k141_24_77, k141_25_86, k141_46_257, k141_58_105, k141_59_44, k141_44_169, k141_24_33, k141_23_205, k141_45_19, k141_23_463, k141_37_46, k141_37_83, k141_66_19, k141_23_238, k141_50_38

Subsystem: Transport, extracellular